Others in Methyloversatilis universalis Fam50001
Subsystem of AGORA2 Methyloversatilis universalis Fam50001, a genome-scale metabolic model of Methyloversatilis universalis Fam50001, version 2.01. It holds 3 reactions and 5 genes.
Reactions are grouped by the subsystem they have in other AGORA2 strains.

1. Malonate decarboxylase (MALDC), EC 4.1.1.89
   Malonate + proton -> Acetate + Carbon dioxide  (cytoplasm)
   Genes: unknown genes and g.216519.CDS.863 and unknown genes

2. NADPH protein-disulfide oxidoreductase (PRODTHLOX)
   Nicotinamide adenine dinucleotide phosphate + Protein dithiol <-> proton + Nicotinamide adenine dinucleotide phosphate - reduced + Protein disulfide  (cytoplasm)
   Genes: g.216519.CDS.1270 or g.216519.CDS.2798

3. Peptide-methionine thioredoxin-disulfide S-oxidoreductase (TRDOXOX)
   Water + Peptide-L-methionine + Oxidized thioredoxin <-> Peptide-L-methionine (R)-S-oxide + Reduced thioredoxin  (cytoplasm)
   Genes: g.216519.CDS.1827 or g.216519.CDS.3455

Genes: g.216519.CDS.863, g.216519.CDS.1270, g.216519.CDS.2798, g.216519.CDS.1827, g.216519.CDS.3455